Model Exported from COBRA Toolbox (JunGeng/Microbiota-D3), a genome-scale metabolic model of an organism or community that the file does not name: subsystems with one or two reactions
The model file names no subsystems; reactions are grouped by the subsystem or pathway that their identifiers have in BiGG, VMH, KEGG or MetaCyc, so a group may be only a fragment of its pathway.

(aminomethyl)phosphonate degradation
1. Pyrophosphate phosphohydrolase (R00004), EC 3.6.1.1
   H2O + PPi → 2 Phosphate + H+  (cytosol)
   Genes: SMU_1687

Riboflavin metabolism
1. ATP:riboflavin 5'-phosphotransferase (R00549), EC 2.7.1.26
   ATP + Riboflavin → ADP + FMN + H+  (cytosol)
   Genes: SMU_1143c
2. ATP:FMN adenylyltransferase (R00161), EC 2.7.7.2
   ATP + FMN → PPi + FAD  (cytosol)
   Genes: SMU_1143c

Phenylalanine metabolism
1. acetaldehyde:NAD+ oxidoreductase (CoA-acetylating) (R00228), EC 1.2.1.10
   NAD + CoA + Acetaldehyde ⇌ NADH + Acetyl-CoA + H+  (cytosol)
   Genes: SMU_148
2. L-Phenylalanine:2-oxoglutarate aminotransferase (R00694), EC 2.6.1.9
   L-Glutamate + Phenylpyruvate ⇌ 2-Oxoglutarate + L-Phenylalanine  (cytosol)
   Genes: SMU_1273

Taurine and hypotaurine metabolism
1. ATP:acetate phosphotransferase (R00315), EC 2.7.2.1
   ATP + Acetate ⇌ ADP + Acetylphosphate  (cytosol)
   Genes: SMU_1978
2. Acetyl-CoA:orthophosphate acetyltransferase (R00230), EC 2.3.1.8
   CoA + Acetylphosphate ⇌ Phosphate + Acetyl-CoA  (cytosol)
   Genes: SMU_1043c

D-Alanine metabolism
1. L-Alanine racemase (R00401), EC 5.1.1.1
   L-Alanine ⇌ D-Alanine  (cytosol)
   Genes: SMU_1834
2. D-AlanineD-Alanine ligase (ADP-forming) (R01150), EC 6.3.2.4
   ATP + 2 D-Alanine → ADP + Phosphate + H+ + Ala-Ala  (cytosol)
   Genes: SMU_599

Ubiquinone and other terpenoid-quinone biosynthesis
1. L-Tyrosine:2-oxoglutarate aminotransferase (R00734), EC 2.6.1.9
   L-Glutamate + p-hydroxyphenylpyruvate ⇌ 2-Oxoglutarate + L-Tyrosine  (cytosol)
   Genes: SMU_1273

pyruvate fermentation to acetate and lactate I
1. pyruvate:NAD+ 2-oxidoreductase (CoA-acetylating) (R00209), EC 1.2.4.1, 2.3.1.12, 1.8.1.4
   NAD + CoA + Pyruvate → NADH + CO2 + Acetyl-CoA  (cytosol)
   Genes: SMU_1421 and SMU_1422 and SMU_1423 and SMU_1424

Carbon fixation in photosynthetic organisms
1. D-Fructose 6-phosphate:D-glyceraldehyde-3-phosphate glycolaldehyde (R01067), EC 2.2.1.1
   D-fructose-6-phosphate + Glyceraldehyde3-phosphate ⇌ D-Xylulose5-phosphate + D-Erythrose4-phosphate  (cytosol)
   Genes: SMU_291

Synthesis and degradation of ketone bodies
1. (S)-3-Hydroxy-3-methylglutaryl-CoA acetoacetyl-CoA-lyase (R01978), EC 2.3.3.10
   H2O + Acetyl-CoA + Acetoacetyl-CoA → CoA + H+ + Hydroxymethylglutaryl-CoA  (cytosol)
   Genes: SMU_943c

superpathway of branched chain amino acid biosynthesis
1. (R)-2,3-Dihydroxy-3-methylbutanoate:NADP+ oxidoreductase (isomerizing) (R04439), EC 1.1.1.86
   NADPH + H+ + (S)-2-Acetolactate ⇌ NADP + (R)-2,3-Dihydroxy-isovalerate  (cytosol)
   Genes: SMU_233

superpathway of chorismate metabolism
1. GTP 7,8-8,9-dihydrolase (R00424), EC 3.5.4.16
   H2O + GTP → Formate + H+ + 7,8-Dihydroneopterin 3-triphosphate  (cytosol)
   Genes: SMU_968

Ascorbate and aldarate metabolism
1. L-ascorbate 6-phosphate lactonase (R07677), EC 3.1.1.-
   H2O + L-Ascorbate 6-phosphate → 3-keto-L-gulonate-6-phosphate  (cytosol)
   Genes: SMU_290

Butirosin and neomycin biosynthesis
1. FMNH2:NADP+ oxidoreductase (R05706), EC 1.5.1.39
   NADPH + FMN + 2 H+ → NADP + FMNH2  (cytosol)
   Genes: SMU_1602

Nitrogen metabolism
1. Carbonic acid hydro-lyase (R10092), EC 4.2.1.1
   H2O + CO2 ⇌ H+ + H2CO3  (cytosol)
   Genes: SMU_1595 or SMU_328

Fatty Acid Degradation
1. Acetyl-CoA:acetyl-CoA C-acetyltransferase (R00238), EC 2.3.1.9
   2 Acetyl-CoA ⇌ CoA + Acetoacetyl-CoA  (cytosol)
   Genes: SMU_Gap4

Sulfur metabolism
1. adenosine 3',5'-bisphosphate,sulfite:oxidized-thioredoxin oxidoreductase (R02021), EC 1.8.4.8
   3-phosphoadenylyl sulfate + Reduced thioredoxin ⇌ Adenosine 3-5-bisphosphate + H+ + Sulfite + Oxidized thioredoxin  (cytosol)
   Genes: SMU_Gap8
2. hydrogen-sulfide:NADP+ oxidoreductase (R00858), EC 1.8.1.2
   3 NADPH + 3 H+ + Sulfite → 3 H2O + 3 NADP + H2S  (cytosol)
   Genes: SMU_Gap9

superoxide radicals degradation
1. Superoxide:superoxide oxidoreductase (R00275), EC 1.15.1.1
   2 H+ + 2 Superoxide anion → Oxygen + Hydrogen peroxide  (cytosol)
   Genes: SMU_629

acetoin degradation
1. Acetoin dehydrogenase (R09524), EC 2.3.1.190
   NAD + CoA + (R)-Acetoin → NADH + Acetyl-CoA + H+ + Acetaldehyde  (cytosol)
   Genes: SMU_127 and SMU_128 and SMU_129 and SMU_130
2. Acetoin dehydrogenase (R09524v2), EC 2.3.1.190
   NAD + CoA + (S)-Acetoin → NADH + Acetyl-CoA + H+ + Acetaldehyde  (cytosol)
   Genes: SMU_127 and SMU_128 and SMU_129 and SMU_130

Biomass and maintenance functions
1. ATP maintenance requirement (ATPM), EC 3.6.1.15, 3.6.1.3, 3.6.1.5
   H2O + ATP → ADP + Phosphate + H+  (cytosol)